A KEGG organism pathway
Organism: Vibrio vulnificus YJ016 (Prokaryotes > Bacteria > other Gammaproteobacteria > Vibrio)
Genes are placed on KEGG's reference pathway by orthology. The organism may not use every step.

## Genes
  VV3159: DNA-directed RNA polymerase, beta subunit [K03043; EC 2.7.7.6]
  VV3158: DNA-directed RNA polymerase, beta subunit [K03046; EC 2.7.7.6]
  VV0399: DNA-directed RNA polymerase, alpha subunit [K03040; EC 2.7.7.6]
  VV0242: DNA-directed RNA polymerase, omega subunit [K03060; EC 2.7.7.6]

Name of this pathway: RNA polymerase - Vibrio vulnificus YJ016
KEGG pathway vvy03020
Class: Genetic Information Processing > Transcription
